Cardiolipin Biosynthesis CL(14:0/18:4(6Z,9Z,12Z,15Z)/18:4(6Z,9Z,12Z,15Z)/16:0) (PW277561)

Organism: Mus musculus
Category: Metabolic
Propagated by homology from PW203061

Description
Cardiolipin (CL) is an important component of the inner mitochondrial membrane where it constitutes about 20% of the total lipid composition. It is essential for the optimal function of numerous enzymes that are involved in mitochondrial energy metabolism (Wikipedia). Cardiolipin biosynthesis occurs mainly in the mitochondria, but there also exists an alternative synthesis route for CDP-diacylglycerol that takes place in the endoplasmic reticulum. This second route may supplement this pathway. All membrane-localized enzymes are coloured dark green in the image. First, dihydroxyacetone phosphate (or glycerone phosphate) from glycolysis is used by the cytosolic enzyme glycerol-3-phosphate dehydrogenase [NAD(+)] to synthesize sn-glycerol 3-phosphate. Second, the mitochondrial outer membrane enzyme glycerol-3-phosphate acyltransferase esterifies an acyl-group to the sn-1 position of sn-glycerol 3-phosphate to form 1-acyl-sn-glycerol 3-phosphate (lysophosphatidic acid or LPA). Third, the enzyme 1-acyl-sn-glycerol-3-phosphate acyltransferase converts LPA into phosphatidic acid (PA or 1,2-diacyl-sn-glycerol 3-phosphate) by esterifying an acyl-group to the sn-2 position of the glycerol backbone. PA is then transferred to the inner mitochondrial membrane to continue cardiolipin synthesis. Fourth, magnesium-dependent phosphatidate cytidylyltransferase catalyzes the conversion of PA into CDP-diacylglycerol. Fifth, CDP-diacylglycerol--glycerol-3-phosphate 3-phosphatidyltransferase synthesizes phosphatidylglycerophosphate (PGP). Sixth, phosphatidylglycerophosphatase and protein-tyrosine phosphatase dephosphorylates PGP to form phosphatidylglycerol (PG). Last, cardiolipin synthase catalyzes the synthesis of cardiolipin by transferring a phosphatidyl group from a second CDP-diacylglycerol to PG. It requires a divalent metal cation cofactor.

Reactions among these elements
1. Dihydroxyacetone phosphate + NADH => Glycerol 3-phosphate + NAD; catalyst: Glycerol-3-phosphate dehydrogenase [NAD(+)], cytoplasmic (Gpd1)
2. Tetradecanoyl-CoA  + Glycerol 3-phosphate => Coenzyme A + LysoPA(14:0/0:0); catalyst: Glycerol-3-phosphate acyltransferase (Gpam), glycerol-3-phosphate acyltransferase
3. LysoPA(14:0/0:0) + Stearidonoyl-CoA => Coenzyme A + PA(14:0/18:4(6Z,9Z,12Z,15Z)); catalyst: 1-Acyl-sn-glycerol-3-phosphate acyltransferase epsilon

Proteins
Glycerol-3-phosphate dehydrogenase [NAD(+)], cytoplasmic (Gpd1, P13707); Glycerol-3-phosphate dehydrogenase [NAD(+)], cytoplasmic (Gpd1, Q5DTS5); 1-Acyl-sn-glycerol-3-phosphate acyltransferase epsilon (Agpat5, Q9D1E8); 1-acyl-sn-glycerol-3-phosphate acyltransferase epsilon (Agpat5, Q8CGN6); Phosphatidate cytidylyltransferase 2 (Cds2, Q99L43); Phosphatidate cytidylyltransferase 2 (Cds2, Q6NSU1); CDP-diacylglycerol--glycerol-3-phosphate 3-phosphatidyltransferase, mitochondrial (Pgs1, Q8BHF7); CDP-diacylglycerol--glycerol-3-phosphate 3-phosphatidyltransferase, mitochondrial (Pgs1, Q8R4R7); Phosphatidylglycerophosphatase and protein-tyrosine phosphatase 1 (Ptpmt1, Q66GT5); Phosphatidylglycerophosphatase and protein-tyrosine phosphatase 1 (Ptpmt1, Q9D622); Glycerol-3-phosphate acyltransferase; Cardiolipin synthase

Genes in the diagram
Gpam, Crls1

Metabolites
Coenzyme A; Cytidine monophosphate; Cytidine triphosphate; Dihydroxyacetone phosphate; Glycerol 3-phosphate; Hydrogen Ion; LysoPA(14:0/0:0); NAD; NADH; PA(14:0/18:4(6Z,9Z,12Z,15Z)); PG(16:0/16:0); Phosphate; Pyrophosphate; Stearidonoyl-CoA; Tetradecanoyl-CoA ; Water